Pathway: Carbon metabolism - Arthrobacter alpinus A3
KEGG pathway arw01200
Organism: Arthrobacter alpinus A3 (Prokaryotes > Bacteria > Actinomycetota > Arthrobacter)
The steps and any description are KEGG's general ones. This genome's genes are matched to them by orthology.
Class: Pathway map

[Pentose phosphate pathway (Pentose phosphate cycle) (module M00004, complete in this genome)]
Step 1: beta-D-Glucose 6-phosphate => D-Glucono-1,5-lactone 6-phosphate. beta-D-Glucose 6-phosphate + NADP+ <=> D-Glucono-1,5-lactone 6-phosphate + NADPH + H+ (R02736, EC 1.1.1.363, 1.1.1.49). Catalysed by glucose-6-phosphate 1-dehydrogenase: MB46_05090, MB46_09620. Alternatively: beta-D-Glucose 6-phosphate + NAD+ <=> D-Glucono-1,5-lactone 6-phosphate + NADH + H+ (R10907, EC 1.1.1.363). Catalysed by glucose-6-phosphate 1-dehydrogenase: MB46_05090, MB46_09620.
Step 2: D-Glucono-1,5-lactone 6-phosphate => 6-Phospho-D-gluconate. D-Glucono-1,5-lactone 6-phosphate + H2O <=> 6-Phospho-D-gluconate (R02035, EC 3.1.1.31). Catalysed by 6-phosphogluconolactonase: MB46_05080; 6-phosphogluconolactonase: MB46_03225.
Step 3: 6-Phospho-D-gluconate => D-Ribulose 5-phosphate. 6-Phospho-D-gluconate + NADP+ <=> D-Ribulose 5-phosphate + CO2 + NADPH + H+ (R01528, EC 1.1.1.44). Catalysed by 6-phosphogluconate dehydrogenase: MB46_09400, MB46_16110. Alternatively: 6-Phospho-D-gluconate + NAD+ <=> D-Ribulose 5-phosphate + CO2 + NADH + H+ (R10221, EC 1.1.1.343). Catalysed by 6-phosphogluconate dehydrogenase: MB46_09400, MB46_16110.
Step 4: D-Ribulose 5-phosphate <=> D-Xylulose 5-phosphate (R01529, EC 5.1.3.1). Catalysed by ribulose-phosphate 3-epimerase: MB46_07715.
Step 5: From the product of step 3: D-Ribulose 5-phosphate <=> D-Ribose 5-phosphate. D-Ribose 5-phosphate <=> D-Ribulose 5-phosphate (R01056, EC 5.3.1.6). Catalysed by ribose 5-phosphate isomerase B: MB46_01295, MB46_09085, MB46_13985.
Step 6: D-Ribose 5-phosphate + D-Xylulose 5-phosphate <=> Sedoheptulose 7-phosphate + D-Glyceraldehyde 3-phosphate. Sedoheptulose 7-phosphate + D-Glyceraldehyde 3-phosphate <=> D-Ribose 5-phosphate + D-Xylulose 5-phosphate (R01641, EC 2.2.1.1). Catalysed by transketolase: MB46_05105.
Step 7: Sedoheptulose 7-phosphate + D-Glyceraldehyde 3-phosphate <=> D-Erythrose 4-phosphate + D-Fructose 6-phosphate (R08575, EC 2.2.1.2). Catalysed by transaldolase: MB46_05100.
Step 8: D-Erythrose 4-phosphate + D-Xylulose 5-phosphate <=> D-Fructose 6-phosphate + D-Glyceraldehyde 3-phosphate. D-Fructose 6-phosphate + D-Glyceraldehyde 3-phosphate <=> D-Erythrose 4-phosphate + D-Xylulose 5-phosphate (R01067, EC 2.2.1.1). Catalysed by transketolase: MB46_05105.
Step 9: D-Fructose 6-phosphate <=> alpha-D-Glucose 6-phosphate. alpha-D-Glucose 6-phosphate <=> D-Fructose 6-phosphate (R13199, EC 5.3.1.9). Catalysed by glucose-6-phosphate isomerase: MB46_05095.
Step 10: alpha-D-Glucose 6-phosphate <=> beta-D-Glucose 6-phosphate (R02739, EC 5.3.1.9). Catalysed by glucose-6-phosphate isomerase: MB46_05095.

[Glycolysis (Embden-Meyerhof pathway), glucose => pyruvate (module M00001, complete in this genome)]
Step 1: alpha-D-Glucose => alpha-D-Glucose 6-phosphate. ATP + alpha-D-Glucose <=> ADP + alpha-D-Glucose 6-phosphate (R01786, EC 2.7.1.2). Catalysed by glucokinase: MB46_03135, MB46_08345, MB46_10190, MB46_18765. Alternatively: Polyphosphate + alpha-D-Glucose <=> Polyphosphate + alpha-D-Glucose 6-phosphate (R02189, EC 2.7.1.63). Catalysed by polyphosphate glucokinase: MB46_02980, MB46_08160.
Step 2: alpha-D-Glucose 6-phosphate <=> D-Fructose 6-phosphate. Reaction R13199 (MB46_05095), as in step 9 of module M00004.
Step 3: D-Fructose 6-phosphate => D-Fructose 1,6-bisphosphate. ATP + D-Fructose 6-phosphate <=> ADP + D-Fructose 1,6-bisphosphate (R00756, EC 2.7.1.11). Catalysed by ATP-dependent phosphofructokinase / diphosphate-dependent phosphofructokinase: MB46_13565.
Step 4: D-Fructose 1,6-bisphosphate <=> Glycerone phosphate + D-Glyceraldehyde 3-phosphate (R01068, EC 4.1.2.13). Catalysed by fructose-bisphosphate aldolase, class II: MB46_01525, MB46_03145, MB46_14940.
Step 5: Glycerone phosphate <=> D-Glyceraldehyde 3-phosphate. D-Glyceraldehyde 3-phosphate <=> Glycerone phosphate (R01015, EC 5.3.1.1). Catalysed by triosephosphate isomerase (TIM): MB46_05070.
Step 6: D-Glyceraldehyde 3-phosphate <=> 3-Phospho-D-glyceroyl phosphate. D-Glyceraldehyde 3-phosphate + Orthophosphate + NAD+ <=> 3-Phospho-D-glyceroyl phosphate + NADH + H+ (R01061, EC 1.2.1.12). Catalysed by glyceraldehyde 3-phosphate dehydrogenase (phosphorylating): MB46_05060, MB46_09365.
Step 7: 3-Phospho-D-glyceroyl phosphate <=> 3-Phospho-D-glycerate. ATP + 3-Phospho-D-glycerate <=> ADP + 3-Phospho-D-glyceroyl phosphate (R01512, EC 2.7.2.3). Catalysed by phosphoglycerate kinase: pgk (MB46_05065).
Step 8: 3-Phospho-D-glycerate <=> 2-Phospho-D-glycerate. 2-Phospho-D-glycerate <=> 3-Phospho-D-glycerate (R01518, EC 5.4.2.11). Catalysed by 2,3-bisphosphoglycerate-dependent phosphoglycerate mutase: MB46_19040.
Step 9: 2-Phospho-D-glycerate <=> Phosphoenolpyruvate. 2-Phospho-D-glycerate <=> Phosphoenolpyruvate + H2O (R00658, EC 4.2.1.11). Catalysed by enolase 1/2/3: eno (MB46_02000).
Step 10: Phosphoenolpyruvate => Pyruvate. ATP + Pyruvate <=> ADP + Phosphoenolpyruvate (R00200, EC 2.7.1.40). Catalysed by pyruvate kinase: MB46_07610.

[Citrate cycle (TCA cycle, Krebs cycle) (module M00009, complete in this genome)]
Step 1: Acetyl-CoA + Oxaloacetate <=> Citrate. Citrate + CoA <=> Acetyl-CoA + H2O + Oxaloacetate (R00351, EC 2.3.3.1, 2.3.3.5). Catalysed by citrate synthase: gltA (MB46_12500); 2-methylcitrate synthase: MB46_04365.
Step 2: Citrate => Isocitrate. Citrate <=> cis-Aconitate + H2O (R01325, EC 4.2.1.3). Catalysed by aconitate hydratase: acnA (MB46_07880). Then: Isocitrate <=> cis-Aconitate + H2O (R01900, EC 4.2.1.3). Catalysed by aconitate hydratase: acnA. Alternatively: Citrate <=> Isocitrate (R01324, EC 4.2.1.3). Catalysed by aconitate hydratase: acnA.
Step 3: Isocitrate => 2-Oxoglutarate. Isocitrate + NADP+ <=> Oxalosuccinate + NADPH + H+ (R01899, EC 1.1.1.42). Catalysed by isocitrate dehydrogenase: MB46_01700. Then: Oxalosuccinate <=> 2-Oxoglutarate + CO2 (R00268, EC 1.1.1.42). Catalysed by isocitrate dehydrogenase: MB46_01700. Alternatively: Isocitrate + NADP+ <=> 2-Oxoglutarate + CO2 + NADPH + H+ (R00267, EC 1.1.1.42). Catalysed by isocitrate dehydrogenase: MB46_01700.
Step 4: 2-Oxoglutarate + Enzyme N6-(lipoyl)lysine => [Dihydrolipoyllysine-residue succinyltransferase] S-succinyldihydrolipoyllysine. 2-Oxoglutarate + Thiamin diphosphate <=> 3-Carboxy-1-hydroxypropyl-ThPP + CO2 (R00621, EC 1.2.4.2). Catalysed by multifunctional 2-oxoglutarate metabolism enzyme: kgd (MB46_11200). Then: 3-Carboxy-1-hydroxypropyl-ThPP + Enzyme N6-(lipoyl)lysine <=> [Dihydrolipoyllysine-residue succinyltransferase] S-succinyldihydrolipoyllysine + Thiamin diphosphate (R03316, EC 1.2.4.2). Catalysed by multifunctional 2-oxoglutarate metabolism enzyme: kgd. Alternatively: 2-Oxoglutarate + Enzyme N6-(lipoyl)lysine <=> [Dihydrolipoyllysine-residue succinyltransferase] S-succinyldihydrolipoyllysine + CO2 (R01700, EC 1.2.4.2). Catalysed by multifunctional 2-oxoglutarate metabolism enzyme: kgd.
Step 5: [Dihydrolipoyllysine-residue succinyltransferase] S-succinyldihydrolipoyllysine => Succinyl-CoA + Enzyme N6-(dihydrolipoyl)lysine. Succinyl-CoA + Enzyme N6-(dihydrolipoyl)lysine <=> CoA + [Dihydrolipoyllysine-residue succinyltransferase] S-succinyldihydrolipoyllysine (R02570, EC 2.3.1.61). Catalysed by multifunctional 2-oxoglutarate metabolism enzyme: kgd.
Step 6: Enzyme N6-(dihydrolipoyl)lysine => Enzyme N6-(lipoyl)lysine. Enzyme N6-(dihydrolipoyl)lysine + NAD+ <=> Enzyme N6-(lipoyl)lysine + NADH + H+ (R07618, EC 1.8.1.4). Catalysed by dihydrolipoyl dehydrogenase: MB46_08050.
Step 7: Succinyl-CoA <=> Succinate. ATP + Succinate + CoA <=> ADP + Orthophosphate + Succinyl-CoA (R00405, EC 6.2.1.5). Catalysed by succinyl-CoA synthetase alpha subunit: MB46_01085; succinyl-CoA synthetase beta subunit: MB46_01080. Alternatively: Succinyl-CoA + Acetate <=> Acetyl-CoA + Succinate (R10343, EC 2.8.3.18). Catalysed by succinyl-CoA:acetate CoA-transferase: MB46_01495.
Step 8: Succinate <=> Fumarate. Quinone + Succinate <=> Hydroquinone + Fumarate (R02164, EC 1.3.5.1). Catalysed by succinate dehydrogenase flavoprotein subunit: MB46_01920; succinate dehydrogenase iron-sulfur subunit: MB46_01915; succinate dehydrogenase cytochrome b subunit: MB46_01930; succinate dehydrogenase membrane anchor subunit: MB46_01925.
Step 9: Fumarate <=> (S)-Malate. (S)-Malate <=> Fumarate + H2O (R01082, EC 4.2.1.2). Catalysed by fumarate hydratase, class II: aspA (MB46_02190).
Step 10: (S)-Malate => Oxaloacetate. (S)-Malate + NAD+ <=> Oxaloacetate + NADH + H+ (R00342, EC 1.1.1.37). Catalysed by malate dehydrogenase: MB46_12740. Alternatively: (S)-Malate + Quinone <=> Oxaloacetate + Hydroquinone (R00361, EC 1.1.5.4). Catalysed by malate dehydrogenase (quinone): MB46_10490.

[Methylcitrate cycle (module M00982, complete in this genome)]
Step 1: Oxaloacetate + Propanoyl-CoA <=> 2-Methylcitrate. 2-Methylcitrate + CoA <=> Propanoyl-CoA + Oxaloacetate + H2O (R00931, EC 2.3.3.5). Catalysed by 2-methylcitrate synthase: MB46_04365.
Step 2: 2-Methylcitrate => 2-Methyl-trans-aconitate. Reaction R11263. No gene is listed for this step.
Step 3: 2-Methyl-trans-aconitate => (Z)-But-2-ene-1,2,3-tricarboxylate. Reaction R11264. No gene is listed for this step.
- Alternative to steps 2-3: 2-Methylcitrate => (Z)-But-2-ene-1,2,3-tricarboxylate. 2-Methylcitrate <=> (Z)-But-2-ene-1,2,3-tricarboxylate + H2O (R04424, EC 4.2.1.79). Catalysed by 2-methylcitrate dehydratase: MB46_04375.
Step 4: (Z)-But-2-ene-1,2,3-tricarboxylate <=> (2S,3R)-3-Hydroxybutane-1,2,3-tricarboxylate. (2S,3R)-3-Hydroxybutane-1,2,3-tricarboxylate <=> (Z)-But-2-ene-1,2,3-tricarboxylate + H2O (R04425, EC 4.2.1.99). Catalysed by aconitate hydratase A / 2-methylisocitrate dehydratase: acnA.
Step 5: (2S,3R)-3-Hydroxybutane-1,2,3-tricarboxylate <=> Succinate. (2S,3R)-3-Hydroxybutane-1,2,3-tricarboxylate <=> Pyruvate + Succinate (R00409, EC 4.1.3.30). Catalysed by isocitrate/methylisocitrate lyase: MB46_18280; methylisocitrate lyase: MB46_04370.
Step 6: Succinate <=> Fumarate. Reaction R02164 (MB46_01920, MB46_01915, MB46_01930, MB46_01925), as in step 8 of module M00009.
Step 7: Fumarate <=> (S)-Malate. Reaction R01082 (aspA), as in step 9 of module M00009.
Step 8: (S)-Malate => Oxaloacetate. Reaction R00342 (MB46_12740), as in step 10 of module M00009. Alternatively: Reaction R00361 (MB46_10490), as in step 10 of module M00009.

[Glyoxylate cycle (module M00012, complete in this genome)]
Step 1: Acetyl-CoA + Oxaloacetate <=> Citrate. Reaction R00351 (gltA, MB46_04365), as in step 1 of module M00009.
Step 2: Citrate => cis-Aconitate. Reaction R01325 (acnA), as in step 2 of module M00009.
Step 3: cis-Aconitate => Isocitrate. Reaction R01900 (acnA), as in step 2 of module M00009.
Step 4: Isocitrate => Glyoxylate. Isocitrate <=> Succinate + Glyoxylate (R00479, EC 4.1.3.1). Catalysed by isocitrate/methylisocitrate lyase: MB46_18280.
Step 5: Acetyl-CoA + Glyoxylate <=> (S)-Malate. (S)-Malate + CoA <=> Acetyl-CoA + H2O + Glyoxylate (R00472, EC 2.3.3.9). Catalysed by malate synthase: MB46_14810, MB46_18275.
Step 6: (S)-Malate <=> Oxaloacetate. Reaction R00342 (MB46_12740), as in step 10 of module M00009.

[Glycine cleavage system (module M00621, complete in this genome)]
Step 1: Glycine + Lipoylprotein <=> [Protein]-S8-aminomethyldihydrolipoyllysine + CO2 (R03425, EC 1.4.4.2). Catalysed by glycine cleavage system P protein (glycine dehydrogenase): MB46_08360, MB46_12265.
Step 2: [Protein]-S8-aminomethyldihydrolipoyllysine + Tetrahydrofolate <=> Dihydrolipoylprotein + 5,10-Methylenetetrahydrofolate + Ammonia (R04125, EC 2.1.2.10). Catalysed by glycine cleavage system T protein (aminomethyltransferase): MB46_12260.
Step 3: Dihydrolipoylprotein => Lipoylprotein. Dihydrolipoylprotein + NAD+ <=> Lipoylprotein + NADH + H+ (R03815, EC 1.8.1.4). Catalysed by dihydrolipoyl dehydrogenase: MB46_08050.
Step 4: From the substrate of step 2: Glycine + Tetrahydrofolate => Ammonia + 5,10-Methylenetetrahydrofolate. Glycine + Tetrahydrofolate + NAD+ <=> 5,10-Methylenetetrahydrofolate + Ammonia + CO2 + NADH + H+ (R01221, EC 1.4.1.27). Catalysed by glycine cleavage system P protein (glycine dehydrogenase): MB46_08360, MB46_12265; dihydrolipoyl dehydrogenase: MB46_08050; glycine cleavage system T protein (aminomethyltransferase): MB46_12260; glycine cleavage system H protein: MB46_08390, MB46_12255.

[Serine biosynthesis, glycerate-3P => serine (module M00020, complete in this genome)]
Step 1: 3-Phospho-D-glycerate => 3-Phosphonooxypyruvate. 3-Phospho-D-glycerate + NAD+ <=> 3-Phosphonooxypyruvate + NADH + H+ (R01513, EC 1.1.1.95). Catalysed by D-3-phosphoglycerate dehydrogenase / 2-oxoglutarate reductase: MB46_10170.
Step 2: 3-Phosphonooxypyruvate => O-Phospho-L-serine. O-Phospho-L-serine + 2-Oxoglutarate <=> 3-Phosphonooxypyruvate + L-Glutamate (R04173, EC 2.6.1.52). Catalysed by phosphoserine aminotransferase: MB46_00980.
Step 3: O-Phospho-L-serine => L-Serine. O-Phospho-L-serine + H2O <=> L-Serine + Orthophosphate (R00582, EC 3.1.3.3). Catalysed by phosphoserine phosphatase: MB46_05225.

[Cysteine biosynthesis, serine => cysteine (module M00021, complete in this genome)]
Step 1: L-Serine => O-Acetyl-L-serine. L-Serine + Acetyl-CoA <=> O-Acetyl-L-serine + CoA (R00586, EC 2.3.1.30). Catalysed by serine O-acetyltransferase: MB46_09395.
Step 2: O-Acetyl-L-serine + Hydrogen sulfide => L-Cysteine. O-Acetyl-L-serine + Hydrogen sulfide <=> L-Cysteine + Acetate (R00897, EC 2.5.1.47). Catalysed by cysteine synthase: MB46_09390, MB46_11045.

[Reductive pentose phosphate cycle (Calvin cycle) (module M00165, partly present)]
Step 1: CO2 + D-Ribulose 1,5-bisphosphate => 3-Phospho-D-glycerate. Reaction R00024. No gene is listed for this step.
Step 2: 3-Phospho-D-glycerate <=> 3-Phospho-D-glyceroyl phosphate. Reaction R01512 (pgk), as in step 7 of module M00001.
Step 3: 3-Phospho-D-glyceroyl phosphate <=> D-Glyceraldehyde 3-phosphate. Reaction R01061 (MB46_05060, MB46_09365), as in step 6 of module M00001.
Step 4: D-Glyceraldehyde 3-phosphate <=> Glycerone phosphate. Reaction R01015 (MB46_05070), as in step 5 of module M00001.
Step 5: D-Glyceraldehyde 3-phosphate + Glycerone phosphate <=> D-Fructose 1,6-bisphosphate. Reaction R01068 (MB46_01525, MB46_03145, MB46_14940), as in step 4 of module M00001.
Step 6: D-Fructose 1,6-bisphosphate => D-Fructose 6-phosphate. D-Fructose 1,6-bisphosphate + H2O <=> D-Fructose 6-phosphate + Orthophosphate (R00762, EC 3.1.3.11). Catalysed by fructose-1,6-bisphosphatase II: MB46_02205.
Step 7: D-Fructose 6-phosphate + D-Glyceraldehyde 3-phosphate <=> D-Erythrose 4-phosphate + D-Xylulose 5-phosphate. Reaction R01067 (MB46_05105), as in step 8 of module M00004.
Step 8: D-Erythrose 4-phosphate + Glycerone phosphate => Sedoheptulose 1,7-bisphosphate. Sedoheptulose 1,7-bisphosphate <=> Glycerone phosphate + D-Erythrose 4-phosphate (R01829, EC 4.1.2.13). Catalysed by fructose-bisphosphate aldolase, class II: MB46_01525, MB46_03145, MB46_14940.
Step 9: From the product of step 7: D-Erythrose 4-phosphate + D-Fructose 6-phosphate <=> Sedoheptulose 7-phosphate + D-Glyceraldehyde 3-phosphate. Reaction R08575 (MB46_05100), as in step 7 of module M00004.
Step 10: From the product of step 8: Sedoheptulose 1,7-bisphosphate => Sedoheptulose 7-phosphate. Reaction R01845. No gene is listed for this step.
Step 11: Sedoheptulose 7-phosphate + D-Glyceraldehyde 3-phosphate <=> D-Ribose 5-phosphate + D-Xylulose 5-phosphate. Reaction R01641 (MB46_05105), as in step 6 of module M00004.
Step 12: D-Ribose 5-phosphate <=> D-Ribulose 5-phosphate. Reaction R01056 (MB46_01295, MB46_09085, MB46_13985), as in step 5 of module M00004.
Step 13: From the product of step 11: D-Xylulose 5-phosphate <=> D-Ribulose 5-phosphate. Reaction R01529 (MB46_07715), as in step 4 of module M00004.
Step 14: D-Ribulose 5-phosphate => D-Ribulose 1,5-bisphosphate. Reaction R01523. No gene is listed for this step.

[Reductive citrate cycle (Arnon-Buchanan cycle) (module M00173, partly present)]
Step 1: Acetyl-CoA <=> Pyruvate. Reaction R01196 or R10866. No gene is listed for this step.
Step 2: Pyruvate => Phosphoenolpyruvate. ATP + Pyruvate + H2O <=> AMP + Phosphoenolpyruvate + Orthophosphate (R00199, EC 2.7.9.2). Catalysed by pyruvate, water dikinase: MB46_06670.
Step 3: Phosphoenolpyruvate => Oxaloacetate. Orthophosphate + Oxaloacetate <=> H2O + Phosphoenolpyruvate + CO2 (R00345, EC 4.1.1.31). Catalysed by phosphoenolpyruvate carboxylase: MB46_18425.
- Alternative to steps 2-3: Pyruvate => Oxaloacetate. ATP + Pyruvate + HCO3- <=> ADP + Orthophosphate + Oxaloacetate (R00344, EC 6.4.1.1). Catalysed by pyruvate carboxylase: MB46_08355.
Step 4: Oxaloacetate <=> (S)-Malate. Reaction R00342 (MB46_12740), as in step 10 of module M00009.
Step 5: (S)-Malate <=> Fumarate. Reaction R01082 (aspA), as in step 9 of module M00009.
Step 6: Fumarate <=> Succinate. Reaction R02164 (MB46_01920, MB46_01915, MB46_01930, MB46_01925), as in step 8 of module M00009.
Step 7: Succinate <=> Succinyl-CoA. Reaction R00405 (MB46_01085, MB46_01080), as in step 7 of module M00009.
Step 8: Succinyl-CoA <=> 2-Oxoglutarate. Reaction R01197. No gene is listed for this step.
Step 9: 2-Oxoglutarate <=> Isocitrate. Reaction R00267 (MB46_01700), as in step 3 of module M00009.
Step 10: Isocitrate => cis-Aconitate. Reaction R01900 (acnA), as in step 2 of module M00009.
Step 11: cis-Aconitate => Citrate. Reaction R01325 (acnA), as in step 2 of module M00009.
Step 12: Citrate => (3S)-Citryl-CoA. Reaction R01322. No gene is listed for this step.
Step 13: (3S)-Citryl-CoA => Oxaloacetate + Acetyl-CoA. Reaction R00354. No gene is listed for this step.

[Semi-phosphorylative Entner-Doudoroff pathway, gluconate => glycerate-3P (module M00308, partly present)]
Step 1: D-Gluconic acid => 2-Dehydro-3-deoxy-D-gluconate. Reaction R01538. No gene is listed for this step.
Step 2: 2-Dehydro-3-deoxy-D-gluconate => 2-Dehydro-3-deoxy-6-phospho-D-gluconate. ATP + 2-Dehydro-3-deoxy-D-gluconate <=> ADP + 2-Dehydro-3-deoxy-6-phospho-D-gluconate (R01541, EC 2.7.1.45). Catalysed by 2-dehydro-3-deoxygluconokinase: MB46_04300, MB46_14975.
Step 3: 2-Dehydro-3-deoxy-6-phospho-D-gluconate <=> D-Glyceraldehyde 3-phosphate + Pyruvate (R05605, EC 4.1.2.14). Catalysed by 2-dehydro-3-deoxyphosphogluconate aldolase / (4S)-4-hydroxy-2-oxoglutarate aldolase: MB46_04315, MB46_14980.
Step 4: D-Glyceraldehyde 3-phosphate <=> 3-Phospho-D-glyceroyl phosphate. Reaction R01061 (MB46_05060, MB46_09365), as in step 6 of module M00001.
Step 5: 3-Phospho-D-glyceroyl phosphate <=> 3-Phospho-D-glycerate. Reaction R01512 (pgk), as in step 7 of module M00001.

[Further reactions]
- Acetyl-CoA => Malonyl-CoA. ATP + Acetyl-CoA + HCO3- <=> ADP + Orthophosphate + Malonyl-CoA (R00742, EC 6.4.1.2). Catalysed by acetyl-CoA/propionyl-CoA/long-chain acyl-CoA carboxylase, biotin carboxylase, biotin carboxyl carrier protein: MB46_01820, MB46_02790.
- 3-Hydroxypropionyl-CoA => Propenoyl-CoA. 3-Hydroxypropionyl-CoA <=> Propenoyl-CoA + H2O (R03045, EC 4.2.1.17). Catalysed by 3-hydroxyacyl-CoA dehydrogenase / enoyl-CoA hydratase / 3-hydroxybutyryl-CoA epimerase: MB46_11900.
- Propanoyl-CoA => (S)-Methylmalonyl-CoA. ATP + Propanoyl-CoA + HCO3- <=> ADP + Orthophosphate + (S)-Methylmalonyl-CoA (R01859, EC 6.4.1.3). Catalysed by acetyl-CoA/propionyl-CoA/long-chain acyl-CoA carboxylase, biotin carboxylase, biotin carboxyl carrier protein: MB46_01820, MB46_02790; propionyl-CoA/long-chain acyl-CoA carboxylase carboxyl transferase subunit: MB46_02885.
- Crotonoyl-CoA <=> (S)-3-Hydroxybutanoyl-CoA. (S)-3-Hydroxybutanoyl-CoA <=> Crotonoyl-CoA + H2O (R03026, EC 4.2.1.150, 4.2.1.17). Catalysed by short-chain-enoyl-CoA hydratase: MB46_14470; 3-hydroxyacyl-CoA dehydrogenase / enoyl-CoA hydratase / 3-hydroxybutyryl-CoA epimerase: MB46_11900.
- (S)-3-Hydroxybutanoyl-CoA <=> Acetoacetyl-CoA. (S)-3-Hydroxybutanoyl-CoA + NAD+ <=> Acetoacetyl-CoA + NADH + H+ (R01975, EC 1.1.1.35). Catalysed by 3-hydroxyacyl-CoA dehydrogenase / enoyl-CoA hydratase / 3-hydroxybutyryl-CoA epimerase: MB46_11900.
- Acetoacetyl-CoA <=> Acetyl-CoA. 2 Acetyl-CoA <=> CoA + Acetoacetyl-CoA (R00238, EC 2.3.1.9). Catalysed by acetyl-CoA C-acetyltransferase: MB46_05170, MB46_05315, MB46_11905, MB46_13485.
- Hydrogen peroxide => Oxygen. 2 Hydrogen peroxide <=> Oxygen + 2 H2O (R00009, EC 1.11.1.6). Catalysed by catalase: MB46_14080.
- Glycine => L-Serine. 5,10-Methylenetetrahydrofolate + Glycine + H2O <=> Tetrahydrofolate + L-Serine (R00945, EC 2.1.2.1). Catalysed by glycine hydroxymethyltransferase: MB46_01840, MB46_12250.
- (S)-Malate <=> Pyruvate. (S)-Malate + NAD+ <=> Pyruvate + CO2 + NADH + H+ (R00214, EC 1.1.1.38). Catalysed by malate dehydrogenase (oxaloacetate-decarboxylating): MB46_14805.
- Acetate => Acetyl-CoA. ATP + Acetate + CoA <=> AMP + Diphosphate + Acetyl-CoA (R00235, EC 6.2.1.1). Catalysed by acetyl-CoA synthetase: MB46_05960, MB46_11280, MB46_17370.
- 10-Formyltetrahydrofolate => 5,10-Methenyltetrahydrofolate. 5,10-Methenyltetrahydrofolate + H2O <=> 10-Formyltetrahydrofolate + H+ (R01655, EC 3.5.4.9). Catalysed by methylenetetrahydrofolate dehydrogenase (NADP+) / methenyltetrahydrofolate cyclohydrolase: MB46_01845.
- 5,10-Methenyltetrahydrofolate => 5,10-Methylenetetrahydrofolate. 5,10-Methylenetetrahydrofolate + NADP+ <=> 5,10-Methenyltetrahydrofolate + NADPH (R01220, EC 1.5.1.5). Catalysed by methylenetetrahydrofolate dehydrogenase (NADP+) / methenyltetrahydrofolate cyclohydrolase: MB46_01845.
- 5,10-Methylenetetrahydrofolate => 5-Methyltetrahydrofolate. 5-Methyltetrahydrofolate + NAD+ <=> 5,10-Methylenetetrahydrofolate + NADH + H+ (R07168, EC 1.5.1.54). Catalysed by methylenetetrahydrofolate reductase (NADH): MB46_08850, MB46_12235.
- Propanoyl-CoA => Propenoyl-CoA. Propanoyl-CoA + Oxygen <=> Propenoyl-CoA + Hydrogen peroxide (R12356, EC 1.3.3.6). Catalysed by acyl-CoA oxidase: MB46_05305.
- 3-Oxopropanoate => Acetyl-CoA. 3-Oxopropanoate + CoA + NAD+ <=> Acetyl-CoA + CO2 + NADH + H+ (R00705, EC 1.2.1.18, 1.2.1.27). Catalysed by malonate-semialdehyde dehydrogenase (acetylating) / methylmalonate-semialdehyde dehydrogenase: MB46_00295, MB46_06135.
- 3-Oxopropanoate => Acetyl-CoA. 3-Oxopropanoate + CoA + NADP+ <=> Acetyl-CoA + CO2 + NADPH + H+ (R00706, EC 1.2.1.18). Catalysed by malonate-semialdehyde dehydrogenase (acetylating) / methylmalonate-semialdehyde dehydrogenase: MB46_00295, MB46_06135.
- D-Ribose 5-phosphate <=> 5-Phospho-alpha-D-ribose 1-diphosphate. ATP + D-Ribose 5-phosphate <=> AMP + 5-Phospho-alpha-D-ribose 1-diphosphate (R01049, EC 2.7.6.1). Catalysed by ribose-phosphate pyrophosphokinase: MB46_02450.
- Pyruvate => Acetyl-CoA. Pyruvate + CoA + NAD+ <=> Acetyl-CoA + CO2 + NADH + H+ (R00209, EC 1.2.1.104). Catalysed by pyruvate dehydrogenase E1 component: MB46_09465, MB46_14775; dihydrolipoyl dehydrogenase: MB46_08050; pyruvate dehydrogenase E2 component (dihydrolipoyllysine-residue acetyltransferase): MB46_08055, MB46_14860.
- Butanoyl-CoA => Crotonoyl-CoA. Butanoyl-CoA + FAD <=> FADH2 + Crotonoyl-CoA (R01175, EC 1.3.3.6). Catalysed by acyl-CoA oxidase: MB46_05305.
- (S)-3-Hydroxybutanoyl-CoA <=> Acetoacetyl-CoA. (S)-3-Hydroxybutanoyl-CoA + NADP+ <=> Acetoacetyl-CoA + NADPH + H+ (R01976, EC 1.1.1.157). Catalysed by 3-hydroxybutyryl-CoA dehydrogenase: MB46_01300, MB46_14465.
- 2-Oxoglutarate => Succinyl-CoA. 2-Oxoglutarate + CoA + NAD+ <=> Succinyl-CoA + CO2 + NADH + H+ (R08549, EC 1.2.1.105). Catalysed by dihydrolipoyl dehydrogenase: MB46_08050; multifunctional 2-oxoglutarate metabolism enzyme: kgd.
- alpha-D-Glucose 6-phosphate <=> beta-D-Fructose 6-phosphate (R02740, EC 5.3.1.9). Catalysed by glucose-6-phosphate isomerase: MB46_05095.
- L-Serine => Ammonia + Pyruvate. L-Serine <=> Pyruvate + Ammonia (R00220, EC 4.3.1.17, 4.3.1.19). Catalysed by L-serine dehydratase: MB46_12245; threonine dehydratase: MB46_02075, MB46_04805.
- D-Gluconic acid => 6-Phospho-D-gluconate. ATP + D-Gluconic acid <=> ADP + 6-Phospho-D-gluconate (R01737, EC 2.7.1.12). Catalysed by gluconokinase: MB46_11110, MB46_11120.

[Modules complete in this genome]
- Serine biosynthesis, glycerate-3P => serine (M00020)
- Cysteine biosynthesis, serine => cysteine (M00021)
- Citrate cycle, first carbon oxidation, oxaloacetate => 2-oxoglutarate (M00010)
- Citrate cycle, second carbon oxidation, 2-oxoglutarate => oxaloacetate (M00011)
- Glyoxylate cycle (M00012)
- Glycolysis, core module involving three-carbon compounds (M00002)
- Pentose phosphate pathway (Pentose phosphate cycle) (M00004)
- PRPP biosynthesis, ribose-5P => PRPP (M00005)
- Pentose phosphate pathway, oxidative phase, glucose-6P => ribulose-5P (M00006)
- Glycolysis (Embden-Meyerhof pathway), glucose => pyruvate (M00001)
- Pentose phosphate pathway, non-oxidative phase, fructose-6P => ribose-5P (M00007)
- Citrate cycle (TCA cycle, Krebs cycle) (M00009)
- Glycine cleavage system (M00621)
- CAM (Crassulacean acid metabolism), dark (M00168)
- Pyruvate oxidation, pyruvate => acetyl-CoA (M00307)
- Methylcitrate cycle (M00982)
